Cardiolipin Biosynthesis CL(13:0/a-17:0/a-17:0/18:0) (SMP0196830)

Organism: Homo sapiens
Category: Metabolite Pathway / Metabolic

Description
Cardiolipin (CL) is an important component of the inner mitochondrial membrane where it constitutes about 20% of the total lipid composition. It is essential for the optimal function of numerous enzymes that are involved in mitochondrial energy metabolism (Wikipedia). Cardiolipin biosynthesis occurs mainly in the mitochondria, but there also exists an alternative synthesis route for CDP-diacylglycerol that takes place in the endoplasmic reticulum. This second route may supplement this pathway. All membrane-localized enzymes are coloured dark green in the image. First, dihydroxyacetone phosphate (or glycerone phosphate) from glycolysis is used by the cytosolic enzyme glycerol-3-phosphate dehydrogenase [NAD(+)] to synthesize sn-glycerol 3-phosphate. Second, the mitochondrial outer membrane enzyme glycerol-3-phosphate acyltransferase esterifies an acyl-group to the sn-1 position of sn-glycerol 3-phosphate to form 1-acyl-sn-glycerol 3-phosphate (lysophosphatidic acid or LPA). Third, the enzyme 1-acyl-sn-glycerol-3-phosphate acyltransferase converts LPA into phosphatidic acid (PA or 1,2-diacyl-sn-glycerol 3-phosphate) by esterifying an acyl-group to the sn-2 position of the glycerol backbone. PA is then transferred to the inner mitochondrial membrane to continue cardiolipin synthesis. Fourth, magnesium-dependent phosphatidate cytidylyltransferase catalyzes the conversion of PA into CDP-diacylglycerol. Fifth, CDP-diacylglycerol--glycerol-3-phosphate 3-phosphatidyltransferase synthesizes phosphatidylglycerophosphate (PGP). Sixth, phosphatidylglycerophosphatase and protein-tyrosine phosphatase dephosphorylates PGP to form phosphatidylglycerol (PG). Last, cardiolipin synthase catalyzes the synthesis of cardiolipin by transferring a phosphatidyl group from a second CDP-diacylglycerol to PG. It requires a divalent metal cation cofactor.

References
PMID 16678169, PMID 21173190, PMID 22409430, PMID 18238778, PMID 24549054, PMID 7772607, PMID 14702039, PMID 17974005